2026093.4 (emmamglass/bacterialvaginosis_interactions): Pyruvate metabolism
Organism: Bifidobacteriaceae bacterium NR016
4 reactions and 4 genes.
The model file names no subsystems; reactions are grouped by the subsystem or pathway that their identifiers have in BiGG, VMH, KEGG or MetaCyc, so a group may be only a fragment of its pathway.
Identifiers like gva:HMPREF0424_0886 are KEGG genes, often of other species, which seem to stand in for this genome's matching genes.

- CoA + Pyruvate <=> Acetyl-CoA + Formate in the cytosol. Pyruvate Formate Lyase (EC 2.3.1.54), encoded by gva:HMPREF0424_0886.
- NTP + Pyruvate <=> NDP + Phosphoenolpyruvate + H+ in the cytosol. NTP:pyruvate O2-phosphotransferase (EC 2.7.1.40), encoded by gva:HMPREF0424_0607.
- H2O + CO2 + Phosphoenolpyruvate <=> Oxaloacetate + Phosphate + H+ in the cytosol. Phosphoenolpyruvate Carboxylase (EC 4.1.1.31), encoded by gva:HMPREF0424_0018.
- (R)-S-Lactoylglutathione + H2O <=> GSH + D-Lactate + H+ in the cytosol. Glyoxalase Ii (EC 3.1.2.6), encoded by hde:HDEF_2129.

Genes: gva:HMPREF0424_0886, gva:HMPREF0424_0607, gva:HMPREF0424_0018, hde:HDEF_2129